Glycerophospholipid metabolism in Pantoea sp. 3.5.1
Subsystem of Pantoea_sp_3_5_1 (RamanLab/Metabolic-Modelling-of-the-ISS-Microbiome), a genome-scale metabolic model of Pantoea sp. 3.5.1. It holds 25 reactions and 4 genes.
The model file names no subsystems; reactions are grouped by the subsystem or pathway that their identifiers have in BiGG, VMH, KEGG or MetaCyc, so a group may be only a fragment of its pathway.

1. Phosphatidylserine syntase (n-C14:0), EC 2.7.8.8
   L-Serine + CDP-1,2-ditetradecanoylglycerol → CMP + 2 H+ + phosphatidylserine ditetradecanoyl  (cytosol)
   Genes: EP46_00025

2. Phosphatidylserine syntase (n-C16:1), EC 2.7.8.8
   L-Serine + CDP-1,2-dihexadec-9-enoylglycerol → CMP + 2 H+ + phosphatidylserine dihexadec-9-enoyl  (cytosol)
   Genes: EP46_00025

3. Phosphatidylglycerol synthase (n-C16:0), EC 2.7.8.5
   Glycerol-3-phosphate + CDP-1,2-dihexadecanoylglycerol ⇌ CMP + Phosphatidylglycerophosphate dihexadecanoyl  (cytosol)
   Genes: EP46_07445

4. phosphatidylglycerol phosphate phosphatase (n-C16:0), EC 3.1.3.27
   H2O + Phosphatidylglycerophosphate dihexadecanoyl → Phosphate + H+ + Phosphatidylglycerol dihexadecanoyl  (cytosol)
   Genes: EP46_09970 or EP46_04390

5. Phosphatidylglycerol synthase (n-C18:1), EC 2.7.8.5
   Glycerol-3-phosphate + CDP-1,2-dioctadec-11-enoylglycerol ⇌ CMP + Phosphatidylglycerophosphate dioctadec-11-enoyl  (cytosol)
   Genes: EP46_07445

6. phosphatidylglycerol phosphate phosphatase (n-C18:1), EC 3.1.3.27
   H2O + Phosphatidylglycerophosphate dioctadec-11-enoyl → Phosphate + H+ + Phosphatidylglycerol dioctadec-11-enoyl  (cytosol)
   Genes: EP46_09970 or EP46_04390

7. Phosphatidylserine syntase (n-C12:0), EC 2.7.8.8
   L-Serine + CDP-1,2-didodecanoylglycerol → CMP + 2 H+ + phosphatidylserine didodecanoyl  (cytosol)
   Genes: EP46_00025

8. Phosphatidylglycerol synthase (n-C14:1), EC 2.7.8.5
   Glycerol-3-phosphate + CDP-1,2-ditetradec-7-enoylglycerol ⇌ CMP + Phosphatidylglycerophosphate ditetradec-7-enoyl  (cytosol)
   Genes: EP46_07445

9. phosphatidylglycerol phosphate phosphatase (n-C14:1), EC 3.1.3.27
   H2O + Phosphatidylglycerophosphate ditetradec-7-enoyl → Phosphate + H+ + Phosphatidylglycerol ditetradec-7-enoyl  (cytosol)
   Genes: EP46_09970 or EP46_04390

10. Phosphatidylserine syntase (n-C18:1), EC 2.7.8.8
   L-Serine + CDP-1,2-dioctadec-11-enoylglycerol → CMP + 2 H+ + phosphatidylserine dioctadec-11-enoyl  (cytosol)
   Genes: EP46_00025

11. Phosphatidylglycerol synthase (n-C14:0), EC 2.7.8.5
   Glycerol-3-phosphate + CDP-1,2-ditetradecanoylglycerol ⇌ CMP + Phosphatidylglycerophosphate ditetradecanoyl  (cytosol)
   Genes: EP46_07445

12. phosphatidylglycerol phosphate phosphatase (n-C14:0), EC 3.1.3.27
   H2O + Phosphatidylglycerophosphate ditetradecanoyl → Phosphate + H+ + Phosphatidylglycerol ditetradecanoyl  (cytosol)
   Genes: EP46_09970 or EP46_04390

13. Phosphatidylserine syntase (n-C14:1), EC 2.7.8.8
   L-Serine + CDP-1,2-ditetradec-7-enoylglycerol → CMP + 2 H+ + phosphatidylserine ditetradec-7-enoyl  (cytosol)
   Genes: EP46_00025

14. Phosphatidylglycerol synthase (n-C12:0), EC 2.7.8.5
   Glycerol-3-phosphate + CDP-1,2-didodecanoylglycerol ⇌ CMP + Phosphatidylglycerophosphate didodecanoyl  (cytosol)
   Genes: EP46_07445

15. phosphatidylglycerol phosphate phosphatase (n-C14:0), EC 3.1.3.27
   H2O + Phosphatidylglycerophosphate didodecanoyl → Phosphate + H+ + Phosphatidylglycerol didodecanoyl  (cytosol)
   Genes: EP46_09970 or EP46_04390

16. Phosphatidylserine syntase (n-C16:0), EC 2.7.8.8
   L-Serine + CDP-1,2-dihexadecanoylglycerol → CMP + 2 H+ + phosphatidylserine dihexadecanoyl  (cytosol)
   Genes: EP46_00025

17. Phosphatidylglycerol synthase (n-C16:1), EC 2.7.8.5
   Glycerol-3-phosphate + CDP-1,2-dihexadec-9-enoylglycerol ⇌ CMP + Phosphatidylglycerophosphate dihexadec-9-enoyl  (cytosol)
   Genes: EP46_07445

18. phosphatidylglycerol phosphate phosphatase (n-C16:1), EC 3.1.3.27
   H2O + Phosphatidylglycerophosphate dihexadec-9-enoyl → Phosphate + H+ + Phosphatidylglycerol dihexadec-9-enoyl  (cytosol)
   Genes: EP46_09970 or EP46_04390

19. Lysophospholipase L2 (2-acylglycerophosphotidate, n-C18:0), EC 3.1.1.5
   2 H+ + ocdca + Glycerol-3-phosphate → 2-octadecanoyl-sn-glycerol 3-phosphate + H2O  (cytosol)

20. Phospholipase A1 (phosphatidate, n-C18:0) (periplasm), EC 3.1.1.32
   2-octadecanoyl-sn-glycerol 3-phosphate + ocdca + H+ → H2O + 1,2-dioctadecanoyl-sn-glycerol 3-phosphate  (cytosol)

21. CDP-diacylglycerol synthetase (n-C18:0), EC 2.7.7.41
   CTP + 1,2-dioctadecanoyl-sn-glycerol 3-phosphate → PPi + H+ + CDP-1,2-dioctadecanoylglycerol  (cytosol)

22. Phosphatidylserine syntase (n-C18:0), EC 2.7.8.8
   L-Serine + CDP-1,2-dioctadecanoylglycerol → CMP + 2 H+ + phosphatidylserine dioctadecanoyl  (cytosol)
   Genes: EP46_00025

23. Phosphatidylserine decarboxylase (n-C18:0), EC 4.1.1.65
   2 H+ + phosphatidylserine dioctadecanoyl → CO2 + phosphatidylethanolamine dioctadecanoyl  (cytosol)

24. Phosphatidylglycerol synthase (n-C18:0), EC 2.7.8.5
   Glycerol-3-phosphate + CDP-1,2-dioctadecanoylglycerol ⇌ CMP + Phosphatidylglycerophosphate dioctadecanoyl  (cytosol)
   Genes: EP46_07445

25. phosphatidylglycerol phosphate phosphatase (n-C18:0), EC 3.1.3.27
   H2O + Phosphatidylglycerophosphate dioctadecanoyl → Phosphate + H+ + Phosphatidylglycerol dioctadecanoyl  (cytosol)
   Genes: EP46_09970 or EP46_04390

Genes: EP46_00025, EP46_09970, EP46_04390, EP46_07445